Reactions with no subsystem in Salmonella enterica subsp enterica serovar Enteritidis str 642044 4 1
Subsystem of AGORA2 Salmonella enterica subsp enterica serovar Enteritidis str 642044 4 1, a genome-scale metabolic model of Salmonella enterica subsp enterica serovar Enteritidis str 642044 4 1, version 2.01. It holds 34 reactions and 23 genes.

1. ATP synthase (four protons for one ATP), periplasmatic (ATPS4pp)
   ADP [cytosol] + 4 H+ [periplasm] + phosphate [cytosol] => ATP [cytosol] + H2O [cytosol] + 3 H+ [cytosol]

2. cytochrome oxidase bd (ubiquinol-8: 2 protons), periplasmatic (CYTBDpp)
   2 H+ [cytosol] + 0.5 O2 [cytosol] + Ubiquinol-8 [cytosol] => H2O [cytosol] + 2 H+ [periplasm] + Ubiquinone-8 [cytosol]

3. formate dehydrogenase (quinone-8: 2 protons), periplasmatic (FDH2pp)
   Formate [cytosol] + 3 H+ [cytosol] + Ubiquinone-8 [cytosol] => CO2 [cytosol] + 2 H+ [periplasm] + Ubiquinol-8 [cytosol]

4. Fe2 NAD oxidoreductase (FE2DH)
   2 Fe2+ + H+ + NAD+ <=> 2 Fe3+ + NADH  (cytosol)
   Genes: SEEE4441_RS28070
   MetaNetX MNXR7459

5. bio1
   0.0030965 10-Formyltetrahydrofolate + 0.0030965 2-Demethylmenaquinone 8 + 0.0030965 5-Methyltetrahydrofolate + 0.0030965 acyl carrier protein + 0.025011 Peptidoglycan polymer (n subunits) + 0.0030965 Adenosylcobalamin + 0.42793 L-alanine + 0.0030965 S-Adenosyl-L-methionine + 0.2467 L-arginine + 0.20083 L-asparagine + 0.20083 L-aspartate + 40.1102 ATP + 0.0030965 calcium(2+) + 0.0030965 Chloride + 0.010648 cardiolipin (tetraoctadecanoyl, n-C18:0) + 0.010648 cardiolipin (14-methyl-hexadecanoyl, anteiso-C17) + 0.010648 cardiolipin (15-methyl-hexadecanoyl, iso-C17) + 0.0030965 CoA + 0.0030965 Co2+ + 0.025011 core oligosaccharide lipid A + 0.084104 CTP + 0.0030965 Cu2+ + 0.076147 L-cysteine + 0.01538 dATP + 0.016661 dCTP + 0.016661 dGTP + DNA replication + 0.02504 dTDP-L-rhamnose + 0.01538 dTTP + 0.0030965 FAD + 0.0030965 Fe2+ + 0.0030965 Fe3+ + 0.21909 L-glutamine + 0.21909 L-glutamate + 0.50987 Glycine + 0.0030965 Reduced glutathione + 0.13541 GTP + 35.5403 H2O + 0.079264 L-histidine + 0.2418 L-isoleucine + 0.0030965 potassium + 0.02504 KDO(2)-lipid IV(A) with laurate + 0.37539 L-leucine + 0.28544 L-lysine + 0.1278 L-methionine + 0.0030965 magnesium + 0.0030965 Mn2+ + 0.0030965 Menaquinone 8 + 0.0030965 NAD+ + 0.0030965 NADP+ + 0.010648 phosphatidylethanolamine (dioctadecanoyl, n-C18:0) + 0.010648 Phosphatidylethanolamine (14-methyl-hexadecanoyl, anteiso-C17) + 0.010648 Phosphatidylethanolamine (15-methyl-hexadecanoyl, iso-C17) + 0.010648 Phosphatidylglycerol (dioctadecanoyl, n-C18:0) + 0.010648 Phosphatidylglycerol (14-methyl-hexadecanoyl, anteiso-C17) + 0.010648 Phosphatidylglycerol (15-methyl-hexadecanoyl, iso-C17) + 0.15452 L-phenylalanine + 0.0030965 Protoheme + 0.18435 L-proline + Protein biosynthesis + 0.0030965 Putrescine + 0.0030965 Pyridoxal 5-phosphate + 0.0030965 Ubiquinone-8 + 0.0030965 Riboflavin + RNA transcription + 0.17946 L-serine + 0.0030965 Siroheme + 0.0030965 sulfate + 0.0030965 Spermidine + 0.0030965 5,6,7,8-Tetrahydrofolate + 0.0030965 Thiamine diphosphate + 0.21107 L-threonine + 0.047202 L-tryptophan + 0.12068 L-tyrosine + 0.025011 Undecaprenyl diphosphate + 0.090832 UTP + 0.35223 L-valine + 0.0030965 Zinc => 0.025011 Peptidoglycan polymer (n-1 subunits) + 40 ADP + 0.0030965 apoprotein + Produced biomass + 0.0030965 Cobinamide + 0.0030965 5,6-Dimethylbenzimidazole + 40 H+ + 39.9969 phosphate + 0.4846 Diphosphate  (cytosol)

6. flavin reductase (NAD) (FLVRx), EC 1.5.1.36, 1.5.1.41
   H+ + NADH + Riboflavin => NAD+ + Reduced riboflavin  (cytosol)
   Genes: SEEE4441_RS45290
   MetaNetX MNXR82867

7. frdo (FRDO), EC 1.18.1.2
   Reduced ferredoxin + NADP+ => Oxidized ferredoxin + H+ + NADPH  (cytosol)
   Genes: WP_000796303.1 or SEEE4441_RS39980

8. hydrogenase (ubiquinone-8: 2 protons), periplasmatic (HYD1pp)
   Hydrogen [cytosol] + 2 H+ [cytosol] + Ubiquinone-8 [cytosol] => 2 H+ [periplasm] + Ubiquinol-8 [cytosol]

9. NADH dehydrogenase (ubiquinone-8 ) (NADH5), EC 1.6.5.3
   H+ + NADH + Ubiquinone-8 => NAD+ + Ubiquinol-8  (cytosol)
   Genes: WP_000211053.1 or SEEE4441_RS42365
   MetaNetX MNXR83430

10. NADH dehydrogenase (ubiquinone-8 & 3.5 protons), periplasmatic (NADH6pp)
   4.5 H+ [cytosol] + NADH [cytosol] + Ubiquinone-8 [cytosol] => 3.5 H+ [periplasm] + NAD+ [cytosol] + Ubiquinol-8 [cytosol]

11. Nitrate reductase (Ubiquinol-8), periplasmatic (NO3R1pp)
   2 H+ [cytosol] + Nitrate [cytosol] + Ubiquinol-8 [cytosol] => H2O [cytosol] + 2 H+ [periplasm] + Nitrite [cytosol] + Ubiquinone-8 [cytosol]

12. nitrite Reductase (NADH) (NTRIR2x), EC 1.7.1.15
   5 H+ + 3 NADH + Nitrite => 2 H2O + 3 NAD+ + Ammonium  (cytosol)
   Genes: 984218.3.1292_51.peg
   MetaNetX MNXR83471

13. Nitrite reductase (NADP) (NTRIR2y), EC 1.7.1.4
   5 H+ + 3 NADPH + Nitrite => 2 H2O + 3 NADP+ + Ammonium  (cytosol)
   Genes: 984218.3.1292_51.peg
   MetaNetX MNXR83472

14. Cytochrome c nitrite reductase (NTRIR5), EC 1.7.2.2
   6 Ferricytochrome c + 2 H2O + Ammonium <=> 6 Ferrocytochrome C + 8 H+ + Nitrite  (cytosol)
   Genes: SEEE4441_RS32330
   MetaNetX MNXR93873

15. Respiratory nitrate reductase, periplasmic (Ubiquinol), periplasmatic (NO3rPuqpp)
   Nitrate [periplasm] + Ubiquinol-8 [cytosol] => H2O [periplasm] + Nitrite [periplasm] + Ubiquinone-8 [cytosol]

16. Ammonia-forming cytochrome c nitrite reductase, periplasmic (Menaquinol), periplasmatic (NO2rPmqpp)
   2 H+ [periplasm] + 3 Menaquinol 8 [cytosol] + Nitrite [periplasm] => 2 H2O [periplasm] + 3 Menaquinone 8 [cytosol] + Ammonium [periplasm]

17. Hydrogenase (menaquinone8: 2 protons), periplasmatic (HYD2pp)
   Hydrogen [cytosol] + 2 H+ [cytosol] + Menaquinone 8 [cytosol] => 2 H+ [periplasm] + Menaquinol 8 [cytosol]

18. Cytochrome oxidase, proton pump (Menaquinol), periplasmatic (CYOmqpp)
   4 H+ [cytosol] + Menaquinol 8 [cytosol] + 0.5 O2 [cytosol] => H2O [cytosol] + 4 H+ [periplasm] + Menaquinone 8 [cytosol]

19. NADH dehydrogenase (menaquinone-8 & 0 protons) (NADH10), EC 1.6.5.3
   H+ + Menaquinone 8 + NADH => Menaquinol 8 + NAD+  (cytosol)
   Genes: WP_000211053.1 or SEEE4441_RS42365
   MetaNetX MNXR83428

20. cytochrome oxidase bd (menaquinol-8: 2 protons), periplasmatic (CYTBD2pp)
   2 H+ [cytosol] + Menaquinol 8 [cytosol] + 0.5 O2 [cytosol] => H2O [cytosol] + 2 H+ [periplasm] + Menaquinone 8 [cytosol]

21. Dimethyl sulfoxide reductase (Menaquinol 8) (DMSOR1), EC 1.8.5.3
   Dimethyl sulfoxide + Menaquinol 8 => Dimethyl sulfide + H2O + Menaquinone 8  (cytosol)
   Genes: (SEEE4441_RS32185 or SEEE4441_RS25365 or SEEE4441_RS36875) and (SEEE4441_RS25370 or SEEE4441_RS32180) and (SEEE4441_RS32175 or SEEE4441_RS36865 or SEEE4441_RS25375)
   MetaNetX MNXR26703

22. Dimethyl sulfoxide reductase (Menaquinol), periplasmatic (DMSORmqpp)
   Dimethyl sulfoxide [periplasm] + Menaquinol 8 [cytosol] => Dimethyl sulfide [periplasm] + H2O [periplasm] + Menaquinone 8 [cytosol]

23. Nitrate reductase (Menaquinol-8), periplasmatic (NO3R2pp)
   2 H+ [cytosol] + Menaquinol 8 [cytosol] + Nitrate [cytosol] => H2O [cytosol] + 2 H+ [periplasm] + Menaquinone 8 [cytosol] + Nitrite [cytosol]

24. Respiratory nitrate reductase, periplasmic (Menaquinol), periplasmatic (NO3rPmqpp)
   Menaquinol 8 [cytosol] + Nitrate [periplasm] => H2O [periplasm] + Menaquinone 8 [cytosol] + Nitrite [periplasm]

25. Ammonia-forming cytochrome c nitrite reductase, periplasmic (Ubiquinol), periplasmatic (NO2rPuqpp)
   2 H+ [periplasm] + Nitrite [periplasm] + 3 Ubiquinol-8 [cytosol] => 2 H2O [periplasm] + Ammonium [periplasm] + 3 Ubiquinone-8 [cytosol]

26. Trimethylamine N-oxide reductase (menaquinol 8) (TMAOR1), EC 1.6.6.9
   H+ + Menaquinol 8 + Trimethylamine N-oxide => H2O + Menaquinone 8 + trimethylamine  (cytosol)
   Genes: (SEEE4441_RS36875 or SEEE4441_RS25365 or SEEE4441_RS32185) and (SEEE4441_RS32180 or SEEE4441_RS25370) and (SEEE4441_RS32175 or SEEE4441_RS36865 or SEEE4441_RS25375)
   MetaNetX MNXR26708

27. Trimethylamine N-oxide reductase menaquinol 8 (extracellular) irreversible, periplasmatic (TMAOR1epp)
   H+ [periplasm] + Menaquinol 8 [cytosol] + Trimethylamine N-oxide [periplasm] => H2O [periplasm] + Menaquinone 8 [cytosol] + trimethylamine [periplasm]

28. Trimethylamine N-oxide reductase demethylmenaquinol 8 (extracellular), periplasmatic (TMAOR2epp)
   2-Demethylmenaquinol 8 [cytosol] + H+ [periplasm] + Trimethylamine N-oxide [periplasm] <=> 2-Demethylmenaquinone 8 [cytosol] + H2O [periplasm] + trimethylamine [periplasm]

29. Hydrogenase (Demethylmenaquinone-8: 2 protons) (HYD3), EC 1.12.99.6
   2-Demethylmenaquinone 8 + Hydrogen => 2-Demethylmenaquinol 8  (cytosol)
   Genes: (SEEE4441_RS35040 or SEEE4441_RS41210 or SEEE4441_RS34430) and (SEEE4441_RS41225 or SEEE4441_RS35045 or SEEE4441_RS34435)
   MetaNetX MNXR69268

30. Dimethyl sulfoxide reductase (Demethylmenaquinol 8) (DMSOR2), EC 1.8.5.3
   2-Demethylmenaquinol 8 + Dimethyl sulfoxide => 2-Demethylmenaquinone 8 + Dimethyl sulfide + H2O  (cytosol)
   Genes: (SEEE4441_RS25365 or SEEE4441_RS32185 or SEEE4441_RS36875) and (SEEE4441_RS32180 or SEEE4441_RS25370) and (SEEE4441_RS32175 or SEEE4441_RS36865 or SEEE4441_RS25375)
   MetaNetX MNXR26772

31. NADH dehydrogenase (demethylmenaquinone-8 & 0 protons) (NADH9), EC 1.6.5.3
   2-Demethylmenaquinone 8 + H+ + NADH => 2-Demethylmenaquinol 8 + NAD+  (cytosol)
   Genes: WP_000211053.1 or SEEE4441_RS42365
   MetaNetX MNXR26765

32. Dimethyl sulfoxide reductase (2-demethylmenaquinone), periplasmatic (DMSORdmqpp)
   2-Demethylmenaquinol 8 [cytosol] + Dimethyl sulfoxide [periplasm] => 2-Demethylmenaquinone 8 [cytosol] + Dimethyl sulfide [periplasm] + H2O [periplasm]

33. Trimethylamine N-oxide reductase (demethylmenaquinol 8) (TMAOR2), EC 1.6.6.9
   2-Demethylmenaquinol 8 + H+ + Trimethylamine N-oxide => 2-Demethylmenaquinone 8 + H2O + trimethylamine  (cytosol)
   Genes: (SEEE4441_RS25375 or SEEE4441_RS32175 or SEEE4441_RS36865) and (SEEE4441_RS25370 or SEEE4441_RS32180) and (SEEE4441_RS36875 or SEEE4441_RS25365 or SEEE4441_RS32185)
   MetaNetX MNXR26771

34. sn-glycerol 3-phosphate:quinone oxidoreductase (SNG3PQOR)
   Glycerol 3-phosphate + Chinone <=> Dihydroxyacetone phosphate + Hydroquinone  (cytosol)
   Genes: WP_000448179.1